Biotin metabolism in Staphylococcus warneri
Subsystem of 1292.160 (emmamglass/PATHGENN), a genome-scale metabolic model of Staphylococcus warneri. It holds 4 reactions and 4 genes.
The model file names no subsystems; reactions are grouped by the subsystem or pathway that their identifiers have in BiGG, VMH, KEGG or MetaCyc, so a group may be only a fragment of its pathway.
The model names genes by KEGG entries, such as sgl:SG1466. These are probably homologs, not this organism's own genes.

1. 7,8-Diaminononanoate:carbon-dioxide cyclo-ligase (rxn27785_c), EC 6.3.3.3
   7-8-Diaminononanoate + ATP + CO2 → Dethiobiotin + ADP + Phosphate + 3 H+  (cytosol)
   Genes: sgl:SG1466

2. Biotin:CoA ligase (AMP-forming) (rxn00792_c), EC 6.2.1.11, 6.3.4.10, 6.3.4.11
   BIOT + ATP → Biotinyl-5-AMP + PPi  (cytosol)
   Genes: wci:WS105_0555 or sdo:SD1155_09405

3. Biotinyl-5'-AMP:apo-[carboxylase] ligase (AMP-forming) (rxn06864_c), EC 6.3.4.10, 6.3.4.11, 6.3.4.15
   Apo-[carboxylase] + Biotinyl-5-AMP ⇌ AMP + 2 H+ + Holo-[carboxylase]  (cytosol)
   Genes: wci:WS105_0555 or sdo:SD1155_09405

4. S-Adenosyl-L-Methionine:Malonyl-Coa O-Methyltransferase (rxn16385_c), EC 2.1.1.197
   S-Adenosyl-L-methionine + Malonyl-CoA ⇌ Malonyl-CoA methyl ester + S-Adenosyl-homocysteine  (cytosol)
   Genes: tti:THITH_16530

Genes: sgl:SG1466, wci:WS105_0555, sdo:SD1155_09405, tti:THITH_16530